A KEGG organism pathway
Organism: Paenibacillus sp. FSL R7-0331 (Prokaryotes > Bacteria > Bacilli > Paenibacillus)
Projected from a reference pathway through KEGG orthologs, so not all of it need apply to this organism.

Reaction sequence 1
1. Nitrate => Nitrite. Nitrite + Acceptor + H2O <=> Nitrate + Reduced acceptor (R00798, EC 1.7.99.-). Catalysed by nitrate reductase / nitrite oxidoreductase, alpha subunit: narZ (R70331_15455); nitrate reductase / nitrite oxidoreductase, beta subunit: narH (R70331_15460); nitrate reductase gamma subunit: R70331_15470. Alternatively: Nitrate + Hydroquinone <=> Nitrite + Quinone + H2O (R09497, EC 1.7.5.1). Catalysed by nitrate reductase / nitrite oxidoreductase, alpha subunit: narZ; nitrate reductase / nitrite oxidoreductase, beta subunit: narH; nitrate reductase gamma subunit: R70331_15470.
2. Nitrite => Ammonia. Ammonia + 3 NAD+ + 2 H2O <=> Nitrite + 3 NADH + 3 H+ (R00787, EC 1.7.1.4). Catalysed by nitrite reductase [NAD(P)H] small subunit: R70331_15030, R70331_21650; nitrite reductase [NAD(P)H] large subunit: R70331_15025, R70331_21655.

Further reactions
Nitrogen => Ammonia. 16 ATP + Nitrogen + 8 Reduced ferredoxin + 8 H+ + 16 H2O <=> 16 Orthophosphate + 16 ADP + 8 Oxidized ferredoxin + 2 Ammonia + Hydrogen (R05185, EC 1.18.6.1). Catalysed by nitrogenase molybdenum-iron protein alpha chain: R70331_25245; nitrogenase iron protein NifH: nifH (R70331_25250); nitrogenase molybdenum-iron protein beta chain: R70331_25240.

The pathway described above: Nitrogen cycle - Paenibacillus sp. FSL R7-0331
KEGG pathway paee01310
Class: Pathway map

This map is essentially the same as map00910 Nitrogen metabolism, but an emphasis here is how chemical compounds are transformed as a biogeochemical cycle and how different microorganisms are involved in specific transformation processes represented by KEGG module M numbers. They include: nitrogen fixation of converting atmospheric nitrogen to ammonia by diazotrophs, such as Rhizobium and Klebsiella, nitrification or oxidation of ammonia to nitrite and nitrate by denitrifying bacteria, such as Nitrosospira, denitrification or reduction of nitrate ultimately to molecular nitrogen by denitrifying bacteria, such as Pseudomonas, dissimilatory nitrate reduction from nitrate to ammonia by many bacteria including Enterobacteria, and annamox or anaerobic ammonium oxidation for conversion of nitrite and ammonium ion directly to molecular nitrogen by certain Planctomycetota. In the nitrogen cycle, eukaryotes are involved only in the energy-consuming assimilatory nitrate reduction. More details of organism groups responsible for each transformation step can be viewed from Taxonomy mapping.

Modules complete in this genome
Nitrogen fixation, nitrogen => ammonia (M00175)
